alpha-Linolenic acid metabolism in Helicobacter pylori SNT49
Subsystem of Path2Models BMID000000142364, a genome-scale metabolic model of Helicobacter pylori SNT49. It holds 2 reactions and 1 gene.
The model assigns no subsystems; reactions are grouped by the KEGG pathway of their KEGG reaction, so a group may be only a fragment of its pathway. Arrows are two-way because the pipeline did not curate directions.

1. R07859 (MNXR48832_i), EC 3.1.1.4
   alpha-linolenate + 1-acylglycerophosphocholine <-> a 1,2-diacyl-sn-glycero-3-phosphocholine + H2O  (intracellular)
   Genes: HPSNT_02570

2. R07860 (MNXR60536_i), EC 3.1.1.32
   2-acylglycerophosphocholine + alpha-linolenate <-> a 1,2-diacyl-sn-glycero-3-phosphocholine + H2O  (intracellular)
   Genes: HPSNT_02570